Plant polysaccharide degradation in Escherichia coli KTE147
Subsystem of AGORA2 Escherichia coli KTE147, a genome-scale metabolic model of Escherichia coli KTE147, version 2.01. It holds 6 reactions and 5 genes.

1. UDP-apiose:apigenin 7-O-beta-D-glucoside 2-O-beta-D-apiofuranosyltransferase (ABGAFT)
   Apigenin 7-O-beta-D-glucoside + UDP-apiose <-> Apigenin 7-O-[beta-D-apiosyl-(1->2)-beta-D-glucoside] + H+ + UDP  (cytosol)
   Genes: A313_RS05045

2. ATP:L-arabinose 1-phosphotransferase (ARABPT)
   L-arabinose + ATP <-> ADP + beta-L-Arabinose 1-phosphate  (cytosol)
   Genes: WP_000144069.1 or A313_RS09710

3. a-galactosidase (melibiose) (GALS3), EC 3.2.1.22
   H2O + Melibiose -> D-Galactose + D-glucose  (cytosol)
   Genes: A313_RS08640

4. a-galactosidase (stachyose) (STYSGH), EC 3.2.1.22
   H2O + Stachyose <-> D-Galactose + Raffinose  (cytosol)
   Genes: A313_RS08640

5. Raffinose galactohydrolase (RAFGH), EC 3.2.1.22
   H2O + Raffinose -> D-Galactose + Sucrose  (cytosol)
   Genes: A313_RS08640

6. Vicianin hydrolase (VCNH)
   Benzaldehyde cyanohydrin + Vicianose <-> H2O + (R)-Vicianin  (cytosol)
   Genes: A313_RS10770